A KEGG organism pathway
Organism: Chryseobacterium sp. POL2 (Prokaryotes > Bacteria > Bacteroidota > Chryseobacterium)
Genes are placed on KEGG's reference pathway by orthology. The organism may not use every step.
Only part of this genome's gene assignments is listed here.

[Reaction sequence 1 (genes listed for only part of it)]
1) alpha-D-Glucose => alpha-D-Glucose 6-phosphate. Reaction R01786 or R02189 or R09085.
2) alpha-D-Glucose 6-phosphate <=> D-Fructose 6-phosphate (R13199, EC 5.3.1.9). Catalysed by glucose-6-phosphate isomerase: pgi (G6R40_10950).
3) D-Fructose 6-phosphate => D-Fructose 1,6-bisphosphate. ATP + D-Fructose 6-phosphate <=> ADP + D-Fructose 1,6-bisphosphate (R00756, EC 2.7.1.11). Catalysed by 6-phosphofructokinase 1: pfkA (G6R40_03815).
4) D-Fructose 1,6-bisphosphate <=> Glycerone phosphate + D-Glyceraldehyde 3-phosphate (R01068, EC 4.1.2.13). Catalysed by fructose-bisphosphate aldolase, class II: fbaA (G6R40_10110).
5) Glycerone phosphate <=> D-Glyceraldehyde 3-phosphate. D-Glyceraldehyde 3-phosphate <=> Glycerone phosphate (R01015, EC 5.3.1.1). Catalysed by triosephosphate isomerase (TIM): G6R40_14265.
6) D-Glyceraldehyde 3-phosphate <=> 3-Phospho-D-glyceroyl phosphate. D-Glyceraldehyde 3-phosphate + Orthophosphate + NAD+ <=> 3-Phospho-D-glyceroyl phosphate + NADH + H+ (R01061, EC 1.2.1.12). Catalysed by glyceraldehyde 3-phosphate dehydrogenase (phosphorylating): gap (G6R40_03820).
7) 3-Phospho-D-glyceroyl phosphate <=> 3-Phospho-D-glycerate. Reaction R01512.
8) 3-Phospho-D-glycerate <=> 2-Phospho-D-glycerate. Reaction R01518.
9) 2-Phospho-D-glycerate <=> Phosphoenolpyruvate. 2-Phospho-D-glycerate <=> Phosphoenolpyruvate + H2O (R00658, EC 4.2.1.11). Catalysed by enolase 1/2/3: eno (G6R40_11235).
10) Phosphoenolpyruvate => Pyruvate. ATP + Pyruvate <=> ADP + Phosphoenolpyruvate (R00200, EC 2.7.1.40). Catalysed by pyruvate kinase: pyk (G6R40_06980).

[Reaction sequence 2 (genes listed for only part of it)]
1) D-Fructose 6-phosphate + D-Glyceraldehyde 3-phosphate <=> D-Erythrose 4-phosphate + D-Xylulose 5-phosphate (R01067, EC 2.2.1.1). Catalysed by transketolase: G6R40_13155.
2) D-Erythrose 4-phosphate + D-Fructose 6-phosphate <=> Sedoheptulose 7-phosphate + D-Glyceraldehyde 3-phosphate. Sedoheptulose 7-phosphate + D-Glyceraldehyde 3-phosphate <=> D-Erythrose 4-phosphate + D-Fructose 6-phosphate (R08575, EC 2.2.1.2). Catalysed by transaldolase: fsa (G6R40_00360).
3) Sedoheptulose 7-phosphate + D-Glyceraldehyde 3-phosphate <=> D-Ribose 5-phosphate + D-Xylulose 5-phosphate (R01641, EC 2.2.1.1). Catalysed by transketolase: G6R40_13155.
4) D-Xylulose 5-phosphate <=> D-Ribulose 5-phosphate. Reaction R01529.
5) D-Ribulose 5-phosphate <=> D-Ribose 5-phosphate. D-Ribose 5-phosphate <=> D-Ribulose 5-phosphate (R01056, EC 5.3.1.6). Catalysed by ribose 5-phosphate isomerase B: rpiB (G6R40_10290).

[Reaction sequence 3]
1) Glycine + Lipoylprotein <=> [Protein]-S8-aminomethyldihydrolipoyllysine + CO2 (R03425, EC 1.4.4.2). Catalysed by glycine cleavage system P protein (glycine dehydrogenase): gcvP (G6R40_01340).
2) [Protein]-S8-aminomethyldihydrolipoyllysine + Tetrahydrofolate <=> Dihydrolipoylprotein + 5,10-Methylenetetrahydrofolate + Ammonia (R04125, EC 2.1.2.10). Catalysed by glycine cleavage system T protein (aminomethyltransferase): gcvT (G6R40_01560).
3) Dihydrolipoylprotein => Lipoylprotein. Dihydrolipoylprotein + NAD+ <=> Lipoylprotein + NADH + H+ (R03815, EC 1.8.1.4). Catalysed by dihydrolipoyl dehydrogenase: lpdA (G6R40_00940), lpdA (G6R40_01615).
4) From the substrate of step 2: Glycine + Tetrahydrofolate => Ammonia + 5,10-Methylenetetrahydrofolate. Glycine + Tetrahydrofolate + NAD+ <=> 5,10-Methylenetetrahydrofolate + Ammonia + CO2 + NADH + H+ (R01221, EC 1.4.1.27). Catalysed by glycine cleavage system P protein (glycine dehydrogenase): gcvP; dihydrolipoyl dehydrogenase: lpdA; glycine cleavage system T protein (aminomethyltransferase): gcvT; glycine cleavage system H protein: gcvH (G6R40_13495).

[Reaction sequence 4 (genes listed for only part of it)]
1) CO2 + D-Ribulose 1,5-bisphosphate => 3-Phospho-D-glycerate. Reaction R00024.
2) 3-Phospho-D-glycerate <=> 3-Phospho-D-glyceroyl phosphate. Reaction R01512.
3) 3-Phospho-D-glyceroyl phosphate <=> D-Glyceraldehyde 3-phosphate. Reaction R01061 (gap), as in step 6 of reaction sequence 1.
4) D-Glyceraldehyde 3-phosphate <=> Glycerone phosphate. Reaction R01015 (G6R40_14265), as in step 5 of reaction sequence 1.
5) D-Glyceraldehyde 3-phosphate + Glycerone phosphate <=> D-Fructose 1,6-bisphosphate. Reaction R01068 (fbaA), as in step 4 of reaction sequence 1.
6) D-Fructose 1,6-bisphosphate => D-Fructose 6-phosphate. D-Fructose 1,6-bisphosphate + H2O <=> D-Fructose 6-phosphate + Orthophosphate (R00762, EC 3.1.3.11). Catalysed by fructose-1,6-bisphosphatase I: fbp (G6R40_06475).
7) D-Fructose 6-phosphate + D-Glyceraldehyde 3-phosphate <=> D-Erythrose 4-phosphate + D-Xylulose 5-phosphate. Reaction R01067 (G6R40_13155), as in step 1 of reaction sequence 2.
8) D-Erythrose 4-phosphate + Glycerone phosphate => Sedoheptulose 1,7-bisphosphate. Sedoheptulose 1,7-bisphosphate <=> Glycerone phosphate + D-Erythrose 4-phosphate (R01829, EC 4.1.2.13). Catalysed by fructose-bisphosphate aldolase, class II: fbaA.
9) From the product of step 7: D-Erythrose 4-phosphate + D-Fructose 6-phosphate <=> Sedoheptulose 7-phosphate + D-Glyceraldehyde 3-phosphate. Reaction R08575 (fsa), as in step 2 of reaction sequence 2.
10) From the product of step 8: Sedoheptulose 1,7-bisphosphate => Sedoheptulose 7-phosphate. Reaction R01845.
11) Sedoheptulose 7-phosphate + D-Glyceraldehyde 3-phosphate <=> D-Ribose 5-phosphate + D-Xylulose 5-phosphate. Reaction R01641 (G6R40_13155), as in step 3 of reaction sequence 2.
12) D-Ribose 5-phosphate <=> D-Ribulose 5-phosphate. Reaction R01056 (rpiB), as in step 5 of reaction sequence 2.
13) From the product of step 11: D-Xylulose 5-phosphate <=> D-Ribulose 5-phosphate. Reaction R01529.
14) D-Ribulose 5-phosphate => D-Ribulose 1,5-bisphosphate. Reaction R01523.

[Reaction sequence 5 (genes listed for only part of it)]
1) Phosphoenolpyruvate => Oxaloacetate. Orthophosphate + Oxaloacetate <=> H2O + Phosphoenolpyruvate + CO2 (R00345, EC 4.1.1.31). Catalysed by phosphoenolpyruvate carboxylase: G6R40_04930.
2) Oxaloacetate <=> L-Aspartate. Reaction R00355.
3) L-Aspartate <=> Oxaloacetate. Reaction R00355.
4) Oxaloacetate => Phosphoenolpyruvate. ATP + Oxaloacetate <=> ADP + Phosphoenolpyruvate + CO2 (R00341, EC 4.1.1.49). Catalysed by phosphoenolpyruvate carboxykinase (ATP): pckA (G6R40_11210).

[Further reactions]
* Acetyl-CoA => Malonyl-CoA. ATP + Acetyl-CoA + HCO3- <=> ADP + Orthophosphate + Malonyl-CoA (R00742, EC 6.4.1.2). Catalysed by acetyl-CoA carboxylase, biotin carboxylase subunit: accC (G6R40_03080), accC (G6R40_12985); acetyl-CoA carboxylase biotin carboxyl carrier protein: accB (G6R40_12990).
* (S)-Methylmalonyl-CoA => (R)-Methylmalonyl-CoA. (R)-Methylmalonyl-CoA <=> (S)-Methylmalonyl-CoA (R02765, EC 5.1.99.1). Catalysed by methylmalonyl-CoA/ethylmalonyl-CoA epimerase: mce (G6R40_13700).
* Fumarate <=> (S)-Malate. (S)-Malate <=> Fumarate + H2O (R01082, EC 4.2.1.2). Catalysed by fumarate hydratase, class II: fumC (G6R40_10580).
* Succinate <=> Succinyl-CoA. ATP + Succinate + CoA <=> ADP + Orthophosphate + Succinyl-CoA (R00405, EC 6.2.1.5). Catalysed by succinyl-CoA synthetase alpha subunit: sucD (G6R40_14875); succinyl-CoA synthetase beta subunit: sucC (G6R40_12520).
* (2S)-Ethylmalonyl-CoA <=> (2R)-Ethylmalonyl-CoA (R09979, EC 5.1.99.1). Catalysed by methylmalonyl-CoA/ethylmalonyl-CoA epimerase: mce.
* Hydrogen peroxide => Oxygen. 2 Hydrogen peroxide <=> Oxygen + 2 H2O (R00009, EC 1.11.1.6). Catalysed by catalase: G6R40_06685.
* Acetate => Acetyl-CoA. ATP + Acetate + CoA <=> AMP + Diphosphate + Acetyl-CoA (R00235, EC 6.2.1.1). Catalysed by acetyl-CoA synthetase: acs (G6R40_05100).
* 5,10-Methylenetetrahydrofolate => 5-Methyltetrahydrofolate. 5-Methyltetrahydrofolate + NAD+ <=> 5,10-Methylenetetrahydrofolate + NADH + H+ (R07168, EC 1.5.1.54). Catalysed by methylenetetrahydrofolate reductase (NADH): metF (G6R40_11320).
* 3-Phosphonooxypyruvate => O-Phospho-L-serine. O-Phospho-L-serine + 2-Oxoglutarate <=> 3-Phosphonooxypyruvate + L-Glutamate (R04173, EC 2.6.1.52). Catalysed by phosphoserine aminotransferase: serC (G6R40_14465).
* Citrate <=> Isocitrate (R01324, EC 4.2.1.3). Catalysed by aconitate hydratase 2 / 2-methylisocitrate dehydratase: G6R40_11750.
* L-Serine => O-Acetyl-L-serine. L-Serine + Acetyl-CoA <=> O-Acetyl-L-serine + CoA (R00586, EC 2.3.1.30). Catalysed by serine O-acetyltransferase: G6R40_11000.
* (S)-Malate => Oxaloacetate. (S)-Malate + Quinone <=> Oxaloacetate + Hydroquinone (R00361, EC 1.1.5.4). Catalysed by malate dehydrogenase (quinone): mqo (G6R40_12755).
* (Z)-But-2-ene-1,2,3-tricarboxylate <=> (2S,3R)-3-Hydroxybutane-1,2,3-tricarboxylate. (2S,3R)-3-Hydroxybutane-1,2,3-tricarboxylate <=> (Z)-But-2-ene-1,2,3-tricarboxylate + H2O (R04425, EC 4.2.1.99). Catalysed by aconitate hydratase 2 / 2-methylisocitrate dehydratase: G6R40_11750.
* Isocitrate => Glyoxylate. Isocitrate <=> Succinate + Glyoxylate (R00479, EC 4.1.3.1). Catalysed by isocitrate/methylisocitrate lyase: aceA (G6R40_05780).
* (S)-Malate <=> Acetyl-CoA + Glyoxylate. (S)-Malate + CoA <=> Acetyl-CoA + H2O + Glyoxylate (R00472, EC 2.3.3.9). Catalysed by malate synthase: aceB (G6R40_05785).
* Pyruvate => Acetyl-CoA. Pyruvate + CoA + NAD+ <=> Acetyl-CoA + CO2 + NADH + H+ (R00209, EC 1.2.1.104). Catalysed by pyruvate dehydrogenase E1 component subunit alpha: pdhA (G6R40_01270); dihydrolipoyl dehydrogenase: lpdA.
* 2-Oxoglutarate => Succinyl-CoA. 2-Oxoglutarate + CoA + NAD+ <=> Succinyl-CoA + CO2 + NADH + H+ (R08549, EC 1.2.1.105). Catalysed by dihydrolipoyl dehydrogenase: lpdA; 2-oxoglutarate dehydrogenase E2 component (dihydrolipoamide succinyltransferase): G6R40_00860, odhB (G6R40_14175).
* alpha-D-Glucose 6-phosphate <=> beta-D-Fructose 6-phosphate (R02740, EC 5.3.1.9). Catalysed by glucose-6-phosphate isomerase: pgi.

Name of this pathway: Carbon metabolism - Chryseobacterium sp. POL2
KEGG pathway chrp01200
Class: Pathway map

[Modules complete in this genome]
* Citrate cycle, first carbon oxidation, oxaloacetate => 2-oxoglutarate (M00010)
* Citrate cycle, second carbon oxidation, 2-oxoglutarate => oxaloacetate (M00011)
* Glyoxylate cycle (M00012)
* Glycolysis, core module involving three-carbon compounds (M00002)
* Glycolysis (Embden-Meyerhof pathway), glucose => pyruvate (M00001)
* Pentose phosphate pathway, non-oxidative phase, fructose-6P => ribose-5P (M00007)
* Glycine cleavage system (M00621)
